AGORA2 Veillonella sp 6 1 27: Purine catabolism
Organism: Veillonella sp 6 1 27
4 reactions and 5 genes.

reaction | equation | compartment | EC | gene rule | PMID
5AIZCDC: 5aizc decarboxylase | 5-amino-1-(5-phospho-D-ribosyl)imidazole-4-carboxylate + H+ → 5-amino-1-(5-phospho-D-ribosyl)imidazole + CO2 | cytosol | 4.1.1.21 | 450749.3.peg.1441 | -
GUAD: Guanine Deaminase | Guanine + H2O + H+ → Ammonium + Xanthine | cytosol | 3.5.4.3 | 450749.3.peg.1843 | -
XPPT: xanthine phosphoribosyltransferase | 5-Phospho-alpha-D-ribose 1-diphosphate + Xanthine → Diphosphate + Xanthosine 5-phosphate | cytosol | 2.4.2.22, 2.4.2.8 | 450749.3.1444.peg | -
r0502: Xanthine:NAD+ Oxidoreductase | H2O + NAD+ + Xanthine → H+ + NADH + Urate | cytosol | 1.17.1.4 | 450749.3.peg.1520 and 450749.3.peg.649 | -

Genes: 450749.3.peg.1441, 450749.3.peg.1843, 450749.3.1444.peg, 450749.3.peg.1520, 450749.3.peg.649